Reactions with no subsystem in an organism or community that the file does not name
Subsystem of SRR9206150.asm1 (Gibbons-Lab/2021_microbiome_course_data), a genome-scale metabolic model of an organism or community that the file does not name. It holds 45 reactions and 34 genes.

reaction | equation | compartment | EC | gene rule | PMID
Aryl alcohol dehydrogenase | NADH + Phenylacetaldehyde <-> NAD+ + Phenylethyl alcohol | cytosol | - | k141_74_82 | -
Phosphoadenylyl selenate reductase  thioredoxin | 3'-Phosphoadenylylselenate + Reduced thioredoxin -> 2 H+ + Adenosine 3',5'-bisphosphate + Selenite + Oxidized thioredoxin | cytosol | - | k141_34_91 or k141_82_45 | -
Phosphomethylpyrimidine synthase | 5-amino-1-(5-phospho-D-ribosyl)imidazole + S-Adenosyl-L-methionine -> 4-Amino-2-methyl-5-phosphomethylpyrimidine + Carbon monoxide + 5'-Deoxyadenosine + Formate + H+ + L-Methionine | cytosol | - | k141_87_161 | -
4-amino-5-hydroxymethyl-2-methylpyrimidine 5-phosphotransferase (ATP) | 4-Amino-2-methyl-5-phosphomethylpyrimidine + ATP -> 2-Methyl-4-amino-5-hydroxymethylpyrimidine diphosphate + ADP + H+ | cytosol | - | - | -
Biomass reaction | 0.000223 10-Formyltetrahydrofolate + 0.513689 L-Alanine + 0.000223 S-Adenosyl-L-methionine + 0.295792 L-Arginine + 0.241055 L-Asparagine + 0.241055 L-Aspartate + 54.1248 ATP + 0.005205 Calcium + 0.005205 Chloride + 0.000576 CoA + 0.0001 Co2+ + 0.133508 CTP + 0.000709 Copper + 0.09158 L-Cysteine + 0.026166 DATP + 0.027017 DCTP + 0.027017 DGTP + 0.026166 DTTP + 0.000223 FAD + 0.006715 Fe2+ + 0.007808 Iron (Fe3+) + 0.26316 L-Glutamine + 0.26316 L-Glutamate + 0.612638 Glycine + 0.215096 GTP + 48.6015 H2O + 0.094738 L-Histidine + 0.290529 L-Isoleucine + 0.195193 Potassium + 0.450531 L-Leucine + 0.343161 L-Lysine + 0.153686 L-Methionine + 0.008675 Magnesium + 0.000223 5,10-Methylenetetrahydrofolate + 0.000691 Manganese + 0.0001 Menaquinol 8 + 0.001831 NAD+ + 0.000447 NADP+ + 0.185265 L-Phenylalanine + 0.221055 L-Proline + 0.000223 Pyridoxal 5'-phosphate + 0.000223 Riboflavin C17H20N4O6 + 0.215792 L-Serine + 0.004338 Sulfate + 0.000223 5,6,7,8-Tetrahydrofolate + 0.000223 Thiamine diphosphate + 0.253687 L-Threonine + 0.056843 L-Tryptophan + 0.137896 L-Tyrosine + 0.1 Undecaprenyl-diphospho-N-acetylmuramoyl-(N-acetylglucosamine)-L-ala-D-glu-meso-2,6-diaminopimeloyl-D-ala-D-ala + 0.144104 UTP + 0.423162 L-Valine + 0.000341 Zinc -> 53.95 ADP + 53.95 H+ + 53.9457 Phosphate + 0.773903 Diphosphate | cytosol | - | - | -
Anthranilate synthase (NH3) | Chorismate + Ammonia -> Anthranilate + H2O + Pyruvate | cytosol | - | k141_11_46 and k141_11_47 | -
Pyruvate acetaldehydetransferase (decarboxylating) | 2 H+ + Pyruvate + Thiamine diphosphate -> 2-(alpha-Hydroxyethyl)thiamine diphosphate + CO2 | cytosol | - | k141_22_42 and k141_36_58 | -
2-aceto-2-hydroxybutanoate synthase | 2-(alpha-Hydroxyethyl)thiamine diphosphate + 2-Oxobutanoate -> (S)-2-Aceto-2-hydroxybutanoate + H+ + Thiamine diphosphate | cytosol | - | k141_22_42 and k141_36_58 | -
PDC | 2-(alpha-Hydroxyethyl)thiamine diphosphate <-> Acetaldehyde + Thiamine diphosphate | cytosol | - | - | -
Acetolactate synthase | 2-(alpha-Hydroxyethyl)thiamine diphosphate + Pyruvate -> (S)-2-Acetolactate + H+ + Thiamine diphosphate | cytosol | - | k141_22_42 and k141_36_58 | -
L-alanine dehydrogenase | 2 H+ + NADH + Ammonia + Pyruvate -> L-Alanine + H2O + NAD+ | cytosol | - | k141_93_43 | -
L-aspartate oxidase (deaminating; oxaloacetate) | L-Aspartate + H2O + O2 -> Hydrogen peroxide + H+ + Ammonia + Oxaloacetate | cytosol | - | k141_70_70 | -
Catalase  periplasm | 2 Hydrogen peroxide -> 2 H2O + O2 | periplasm | - | k141_107_11 | -
CTP synthase (NH3) | ATP + Ammonia + UTP -> ADP + CTP + H+ + Phosphate | cytosol | - | k141_43_66 | -
FGFT | N2-Formyl-N1-(5-phospho-D-ribosyl)glycinamide + 2 H+ + 5,6,7,8-Tetrahydrofolate -> N1-(5-Phospho-D-ribosyl)glycinamide + H2O + 5,10-Methenyltetrahydrofolate | cytosol | - | k141_109_59 or k141_87_104 | -
Flavodoxin reductase (NADPH) | Flavodoxin (oxidized) - obsolete + H+ + NADPH -> Flavodoxin (reduced) - obsolete + NADP+ | cytosol | 1.19.1.1 | k141_11_31 or k141_17_17 | -
Aldose 1 epimerase | D-Galactose <-> Alpha D galactose | cytosol | - | k141_44_14 | -
Galactokinase | Alpha D galactose + ATP -> ADP + Alpha-D-Galactose 1-phosphate + H+ | cytosol | - | k141_44_12 | -
Glutamine synthetase | ATP + L-Glutamate + Ammonia -> ADP + L-Glutamine + Phosphate | cytosol | - | k141_116_447 or k141_43_7 | -
Glutamyl tRNA synthetase | ATP + L-Glutamate + TRNA (Glu) -> AMP + L-Glutamyl-tRNA(Glu) + Diphosphate | cytosol | - | k141_32_15 | -
Histidinol dehydrogenase | L-Histidinol + NAD+ -> 2 H+ + L-Histidinal + NADH | cytosol | - | k141_82_63 | -
Histidinal dehydrogenase | H2O + L-Histidinal + NAD+ -> H+ + L-Histidine + NADH | cytosol | - | k141_82_63 | -
Hydroxymethylbilane synthase | H2O + 4 Porphobilinogen -> 4 H+ + Hydroxymethylbilane + 4 Ammonia | cytosol | - | - | -
2C-methyl-D-erythritol 2,4 cyclodiphosphate dehydratase (FRDX) | 2-C-methyl-D-erythritol 2,4-cyclodiphosphate + 2 Reduced ferredoxin + H+ -> 2 Oxidized ferredoxin + 1-hydroxy-2-methyl-2-(E)-butenyl 4-diphosphate + H2O | cytosol | - | k141_21_2 | -
NADH peroxidase | Hydrogen peroxide + H+ + NADH -> 2 H2O + NAD+ | cytosol | 1.11.1.1 | k141_88_7 or (k141_83_52 and k141_83_53) | -
NADH oxidase | H+ + NADH + O2 -> Hydrogen peroxide + NAD+ | cytosol | 1.6.3.1, 1.6.3.3 | k141_88_7 | -
Naphthoate synthase a | H+ + O-Succinylbenzoyl-CoA -> 1,4-Dihydroxy-2-naphthoyl-CoA + H2O | cytosol | - | k141_95_22 | -
Naphthoate synthase b | 1,4-Dihydroxy-2-naphthoyl-CoA + H2O -> CoA + 1,4-Dihydroxy-2-naphthoate + H+ | cytosol | - | - | -
Pyrodoxine-5-phosphate synthase a | NAD+ + O-Phospho-4-hydroxy-L-threonine -> 2-Amino-3-oxo-4-phosphonooxybutyrate + H+ + NADH | cytosol | - | k141_90_97 | -
Pyrodoxine-5-phosphate synthase b | 2-Amino-3-oxo-4-phosphonooxybutyrate + H+ -> 3-Amino-2-oxopropyl phosphate + CO2 | cytosol | - | - | -
Pyrodoxine-5-phosphate synthase c | 3-Amino-2-oxopropyl phosphate + 1-deoxy-D-xylulose 5-phosphate <-> 2 H2O + H+ + Pyridoxine 5'-phosphate + Phosphate | cytosol | - | k141_29_84 | -
Prenyl transferase | Farnesyl diphosphate + 4 Isopentenyl diphosphate -> All-trans-Heptaprenyl diphosphate + 4 Diphosphate | cytosol | - | k141_60_6 | -
Tryptophan synthase | C'-(3-Indolyl)-glycerol 3-phosphate -> Glyceraldehyde 3-phosphate + Indole | cytosol | - | k141_11_42 and k141_11_48 | -
Tryptophan synthase | Indole + L-Serine <-> H2O + L-Tryptophan | cytosol | - | k141_11_42 and k141_11_48 | -
Aromatic amino acid aminotransferase phenylalanine | Indolepyruvate + L-Phenylalanine <-> Phenylpyruvate + L-Tryptophan | cytosol | - | k141_33_11 | -
Aromatic amino acid aminotransferase phenylalanine | 4-Methyl-2-oxopentanoate + L-Phenylalanine <-> L-Leucine + Phenylpyruvate | cytosol | - | k141_33_11 | -
Aromatic amino acid aminotransferase tryptophan | 4-Methyl-2-oxopentanoate + L-Tryptophan <-> Indolepyruvate + L-Leucine | cytosol | - | k141_33_11 | -
Aromatic amino acid aminotransferase tryptophan | (S)-3-Methyl-2-oxopentanoate + L-Tryptophan <-> L-Isoleucine + Indolepyruvate | cytosol | - | k141_33_11 | -
Aromatic amino acid aminotransferase phenylalanine | (S)-3-Methyl-2-oxopentanoate + L-Phenylalanine <-> L-Isoleucine + Phenylpyruvate | cytosol | - | k141_33_11 | -
Aromatic amino acid aminotransferase tyrosine | (S)-3-Methyl-2-oxopentanoate + L-Tyrosine <-> 3-(4-Hydroxyphenyl)pyruvate + L-Isoleucine | cytosol | - | k141_33_11 | -
Aromatic amino acid aminotransferase tyrosine | 4-Methyl-2-oxopentanoate + L-Tyrosine <-> 3-(4-Hydroxyphenyl)pyruvate + L-Leucine | cytosol | - | k141_33_11 | -
Aromatic amino acid aminotransferase tyrosine | Phenylpyruvate + L-Tyrosine <-> 3-(4-Hydroxyphenyl)pyruvate + L-Phenylalanine | cytosol | - | k141_33_11 | -
Aromatic amino acid aminotransferase tyrosine | Indolepyruvate + L-Tyrosine <-> 3-(4-Hydroxyphenyl)pyruvate + L-Tryptophan | cytosol | - | k141_33_11 | -
Glycine oxidoreductase (NADH) | Glyoxylate + 2 H+ + NADH + Ammonia -> Glycine + H2O + NAD+ | cytosol | - | k141_93_43 | -
Glycine oxidase | Glycine + H2O + O2 -> Glyoxylate + Hydrogen peroxide + H+ + Ammonia | cytosol | - | k141_87_160 | -

Genes: k141_74_82, k141_22_42, k141_36_58, k141_34_91, k141_82_45, k141_87_161, k141_93_43, k141_11_46, k141_11_47, k141_70_70, k141_107_11, k141_43_66, k141_109_59, k141_87_104, k141_11_31, k141_17_17, k141_44_12, k141_44_14, k141_116_447, k141_43_7, k141_32_15, k141_87_160, k141_82_63, k141_21_2, k141_88_7, k141_83_52, k141_83_53, k141_95_22, k141_90_97, k141_29_84, k141_60_6, k141_11_42, k141_11_48, k141_33_11